Lactobacillus parafarraginis DSM 18390 = JCM 14109 (Tjmoutinho/Lactobacillus): Methane metabolism
Organism: Lentilactobacillus parafarraginis DSM 18390 = JCM 14109
3 reactions and 5 genes.
The model file names no subsystems; reactions are grouped by the subsystem or pathway that their identifiers have in BiGG, VMH, KEGG or MetaCyc, so a group may be only a fragment of its pathway.

1. D-arabino-hex-3-ulose-6-phosphate isomerase, EC 5.3.1.27
   D-arabino-6-Phospho-hex-3-ulose <=> D-fructose-6-phosphate  (cytosol)
   Genes: 1423786_._4_._peg_._1520 or 1423786_._4_._peg_._275

2. ATP:D-fructose-6-phosphate 1-phosphotransferase, EC 2.7.1.11
   ATP + D-fructose-6-phosphate <=> ADP + H+ + D-fructose-1,6-bisphosphate  (cytosol)
   Genes: 1423786_._4_._peg_._109 or 1423786_._4_._peg_._2637

3. D-Fructose-1,6-bisphosphate 1-phosphohydrolase, EC 3.1.3.11
   H2O + D-fructose-1,6-bisphosphate => Phosphate + D-fructose-6-phosphate  (cytosol)
   Genes: 1423786_._4_._peg_._676

Genes: 1423786_._4_._peg_._109, 1423786_._4_._peg_._2637, 1423786_._4_._peg_._676, 1423786_._4_._peg_._1520, 1423786_._4_._peg_._275